A KEGG organism pathway
Organism: Citrus sinensis (Valencia orange) (Eukaryotes > Plants > Eudicots > Rue family) (part 12 of 13)
The steps and any description are KEGG's general ones. This genome's genes are matched to them by orthology.

Further reactions:
- Glutathione <=> Cys-Gly. Glutathione + H2O <=> Cys-Gly + L-Glutamate (R00494, EC 3.4.19.13). Catalysed by gamma-glutamyltranspeptidase / glutathione hydrolase / leukotriene-C4 hydrolase: 102607834, 102608321, 102619237.
- Cys-Gly <=> Glycine + L-Cysteine. Cys-Gly + H2O <=> L-Cysteine + Glycine (R00899, EC 3.4.11.1, 3.4.11.2). Catalysed by leucyl aminopeptidase: 102608513; aminopeptidase N: 102626303.
- Glutathione <=> (5-L-Glutamyl)-L-amino acid. Glutathione + L-Amino acid <=> Cys-Gly + (5-L-Glutamyl)-L-amino acid (R01262, EC 2.3.2.2). Catalysed by gamma-glutamyltranspeptidase / glutathione hydrolase / leukotriene-C4 hydrolase: 102607834, 102608321, 102619237.
- (5-L-Glutamyl)-L-amino acid <=> 5-Oxoproline. (5-L-Glutamyl)-L-amino acid <=> 5-Oxoproline + L-Amino acid (R03749, EC 4.3.2.9). Catalysed by gamma-glutamylcyclotransferase, plant: 102621501, 102624007.
- Glutathione <=> R-S-Glutathione. RX + Glutathione <=> Halide + R-S-Glutathione (R03522, EC 2.5.1.18). Catalysed by glutathione S-transferase: GSTU1 (102577965), 102606611, 102606849, 102606914, 102607202, 102607424, 102607762, 102610558, 102611781, 102612071, 102612576, 102613773, 102614737, 102615141, 102616012, 102616984, 102617095, 102617304, 102617590, 102617720, 102618160, 102618283, 102619233, 102619308, 102619530, 102619592, 102621042, 102621583, 102621779, 102622765, 102623072, 102623140, 102623713, 102624034, 102624040, 102624760, 102625825, 102626323, 102626779, 102627921, 102628216, 102630229, 102631055, 102631203, 112496430, 112496432, 127898659, 127899677, 127899679, 127901741, 127901751, 127901786; glutathione dehydrogenase/transferase: 102620936, 102629685.
- R-S-Glutathione <=> R-S-Cysteinylglycine. R-S-Glutathione + H2O <=> R-S-Cysteinylglycine + L-Glutamate (R03916, EC 2.3.2.2). Catalysed by gamma-glutamyltranspeptidase / glutathione hydrolase / leukotriene-C4 hydrolase: 102607834, 102608321, 102619237.
- R-S-Cysteinylglycine <=> S-Substituted L-cysteine. R-S-Cysteinylglycine + H2O <=> S-Substituted L-cysteine + Glycine (R04951, EC 3.4.11.1, 3.4.11.2). Catalysed by leucyl aminopeptidase: 102608513; aminopeptidase N: 102626303.
- Glutathione disulfide <=> Glutathione. 2 Glutathione + NADP+ <=> Glutathione disulfide + NADPH + H+ (R00115, EC 1.8.1.7). Catalysed by glutathione reductase (NADPH): 102611650, 102614323.
- Glutathione disulfide <=> Glutathione. Hydrogen peroxide + 2 Glutathione <=> Glutathione disulfide + 2 H2O (R00274, EC 1.11.1.9). Catalysed by glutathione peroxidase: 102616580, 102620737, 102620890, 102624686.
- Glutathione disulfide <=> Glutathione. 2 Glutathione + ROOH <=> Glutathione disulfide + H2O + ROH (R12578, EC 1.11.1.27). Catalysed by peroxiredoxin 6: 102622715.
- Paragloboside <=> IV4Gala-nLc4-Cer. UDP-D-galactose + Paragloboside <=> UDP + IV4Gala-nLc4-Cer (R11375, EC 2.4.1.228). Catalysed by lactosylceramide 4-alpha-galactosyltransferase: 102611987, 102612578, 102613019, 102619808, 107177427, 112498639.
- Dolichyl diphosphate <=> Dolichyl phosphate. Dolichyl diphosphate + H2O <=> Dolichyl phosphate + Orthophosphate (R01004, EC 3.6.1.43). Catalysed by dolichyldiphosphatase: 102614555.
- Peptide <=> L-Proline. Peptide + H2O <=> L-Proline + Peptide (R00135, EC 3.4.11.5). Catalysed by proline iminopeptidase: 102623195.
- Pyridoxal <=> Pyridoxal phosphate. Pyridoxal phosphate + H2O <=> Pyridoxal + Orthophosphate (R00173, EC 3.1.3.74). Catalysed by pyridoxal phosphate phosphatase PHOSPHO2: 102616528, 102617018, 102621280.
- P1,P3-Bis(5'-adenosyl) triphosphate <=> ADP. P1,P3-Bis(5'-adenosyl) triphosphate + H2O <=> ADP + AMP (R00187, EC 3.6.1.29). Catalysed by bis(5'-adenosyl)-triphosphatase: 102609440, 102621441, 102621732.
- L-Asparagine <=> L-Aspartate. L-Asparagine + H2O <=> L-Aspartate + Ammonia (R00485, EC 3.5.1.1). Catalysed by L-asparaginase / beta-aspartyl-peptidase: 102621554, 102626326.
- Formamide <=> Ammonia. Formamide + H2O <=> Formate + Ammonia (R00524, EC 3.5.1.49). Catalysed by formamidase: 102609334.
- L-Asparagine <=> L-Aspartate. ATP + L-Aspartate + L-Glutamine + H2O <=> AMP + Diphosphate + L-Asparagine + L-Glutamate (R00578, EC 6.3.5.4). Catalysed by asparagine synthase (glutamine-hydrolysing): 102618937, 102628580.
- ITP <=> IDP. ITP + H2O <=> IDP + Orthophosphate (R00719, EC 3.6.1.5). Catalysed by apyrase: 102616215; apyrase: 102627845.
- IDP <=> IMP. IDP + H2O <=> IMP + Orthophosphate (R00961, EC 3.6.1.5). Catalysed by apyrase: 102616215; apyrase: 102627845.
- ITP <=> IMP. ITP + H2O <=> IMP + Diphosphate (R00720, EC 3.6.1.66). Catalysed by XTP/dITP diphosphohydrolase: 102608845.
- ITP <=> IDP. ATP + IDP <=> ADP + ITP (R00722, EC 2.7.4.6). Catalysed by nucleoside-diphosphate kinase: 102608035, 102623060, 102626041.
- Ethanol <=> Acetaldehyde. Ethanol + NADP+ <=> Acetaldehyde + NADPH + H+ (R00746, EC 1.1.1.2). Catalysed by alcohol dehydrogenase (NADP+): 102606883, 102617169, 102617839, 102618598, 102618972, 102619186.
- Ethanol <=> Acetaldehyde. Ethanol + NAD+ <=> Acetaldehyde + NADH + H+ (R00754, EC 1.1.1.1). Catalysed by alcohol dehydrogenase: 102625728; S-(hydroxymethyl)glutathione dehydrogenase / alcohol dehydrogenase: 102620534, 102621551, 102623145, 102628355, 102629862, 102630329, 112498952; alcohol dehydrogenase class-P: 102625728, 102616565, 102616862, 102618125, 102623839.
- 2-(alpha-Hydroxyethyl)thiamine diphosphate <=> Acetaldehyde. Acetaldehyde + Thiamin diphosphate <=> 2-(alpha-Hydroxyethyl)thiamine diphosphate (R00755, EC 4.1.1.1). Catalysed by pyruvate decarboxylase: 102577973, 102618817.
- Sucrose 6'-phosphate <=> UDP-glucose. UDP-glucose + D-Fructose 6-phosphate <=> UDP + Sucrose 6'-phosphate (R00766, EC 2.4.1.14). Catalysed by sucrose-phosphate synthase: 102614911, 102618138, 102624502, 102630462.
- D-Sorbitol <=> D-Fructose. D-Sorbitol + NAD+ <=> D-Fructose + NADH + H+ (R00875, EC 1.1.1.14). Catalysed by L-iditol 2-dehydrogenase: 102613420, 102614310, 102614781, 107174866.
- Dolichyl phosphate D-mannose <=> GDP-mannose + Dolichyl phosphate. GDP-mannose + Dolichyl phosphate <=> GDP + Dolichyl phosphate D-mannose (R01009, EC 2.4.1.83). Catalysed by dolichol-phosphate mannosyltransferase: 102612860; dolichol phosphate-mannose biosynthesis regulatory protein: 102613343; dolichol-phosphate mannosyltransferase subunit 3: 102631060.
- D-Ribose <=> D-Ribose 5-phosphate. ATP + D-Ribose <=> ADP + D-Ribose 5-phosphate (R01051, EC 2.7.1.15). Catalysed by ribokinase: 102620360.
- ADP-ribose <=> D-Ribose 5-phosphate. ADP-ribose + H2O <=> AMP + D-Ribose 5-phosphate (R01054, EC 3.6.1.13, 3.6.1.53). Catalysed by manganese-dependent ADP-ribose/CDP-alcohol diphosphatase: 102626985; ADP-ribose/FAD diphosphatase: 102624667.
- L-Asparagine <=> 3-Cyano-L-alanine. L-Asparagine <=> 3-Cyano-L-alanine + H2O (R01267, EC 3.5.5.4, 4.2.1.65). Catalysed by beta-cyano-L-alanine hydratase/nitrilase: 102624718, 102626612.
- Nicotinamide-beta-riboside <=> Nicotinamide. Nicotinamide-beta-riboside + H2O <=> Nicotinamide + D-Ribose (R01273, EC 3.2.2.3). Catalysed by uridine nucleosidase: 102608633, 102614134.
- 2-Oxosuccinamate <=> Oxaloacetate. 2-Oxosuccinamate + H2O <=> Oxaloacetate + Ammonia (R00348, EC 3.5.1.3). Catalysed by omega-amidase: 102610878.
- Acyl-[acyl-carrier protein] <=> trans-2,3-Dehydroacyl-[acyl-carrier protein]. Acyl-[acyl-carrier protein] + NADP+ <=> trans-2,3-Dehydroacyl-[acyl-carrier protein] + NADPH + H+ (R01404, EC 1.3.1.10, 1.3.1.-). Catalysed by enoyl-[acyl-carrier protein] reductase I: 102609936; mitochondrial enoyl-[acyl-carrier protein] reductase / trans-2-enoyl-CoA reductase: 102609695.
- 1,4-beta-D-Xylan <=> D-Xylose. D-Xylose + 1,4-beta-D-Xylan <=> 1,4-beta-D-Xylan + H2O (R01433, EC 3.2.1.37). Catalysed by xylan 1,4-beta-xylosidase: 102615459, 102615762, 102616347, 102619285, 102626049, 102628588, 102630889, 107175587.
- D-Xylose <=> D-Xylulose (R01432, EC 5.3.1.5). Catalysed by xylose isomerase: 102622248.
- alpha-D-Xylose 1-phosphate <=> UDP-D-xylose. UTP + alpha-D-Xylose 1-phosphate <=> Diphosphate + UDP-D-xylose (R01471, EC 2.7.7.64). Catalysed by UDP-sugar pyrophosphorylase: 102628031.
- Deoxycytidine <=> dCMP. dCMP + H2O <=> Deoxycytidine + Orthophosphate (R01664, EC 3.1.3.5, 3.1.3.89). Catalysed by 5'/3'-nucleotidase: 102624443, 102626546; 5'-deoxynucleotidase: 102612387, 102630332.
- Butanoic acid <=> Butanoyl-CoA. ATP + Butanoic acid + CoA <=> AMP + Diphosphate + Butanoyl-CoA (R01176, EC 6.2.1.2). Catalysed by acetate/butyrate---CoA ligase: 102626351, 102626647, 102626941.
- Pyridoxal <=> Pyridoxine. Pyridoxine + NADP+ <=> Pyridoxal + NADPH + H+ (R01708, EC 1.1.1.65). Catalysed by pyridoxine 4-dehydrogenase: 102627243.
- Pyridoxal <=> Pyridoxamine. Pyridoxamine + H2O + Oxygen <=> Pyridoxal + Ammonia + Hydrogen peroxide (R01710, EC 1.4.3.5). Catalysed by pyridoxamine 5'-phosphate oxidase: 102630612, 127901469.
- Pyridoxal <=> Pyridoxine. Pyridoxine + Oxygen <=> Pyridoxal + Hydrogen peroxide (R01711, EC 1.4.3.5). Catalysed by pyridoxamine 5'-phosphate oxidase: 102630612, 127901469.
- (R)-S-Lactoylglutathione <=> (R)-Lactate. (R)-S-Lactoylglutathione + H2O <=> Glutathione + (R)-Lactate (R01736, EC 3.1.2.6). Catalysed by hydroxyacylglutathione hydrolase: 102608429, 102626039.
- ADP-ribose <=> alpha-D-Ribose 1-phosphate. ADP-ribose + H2O <=> alpha-D-Ribose 1-phosphate + AMP (R01885, EC 3.6.1.21). Catalysed by ADP-sugar diphosphatase: 102620274.
- D-Glucosamine <=> D-Glucosamine 6-phosphate. ATP + D-Glucosamine <=> ADP + D-Glucosamine 6-phosphate (R01961, EC 2.7.1.1). Catalysed by hexokinase: 102577960, 102607776, 102612701, 102626483, 102626762.
- Imidazole-4-acetaldehyde <=> Imidazole-4-acetate. Imidazole-4-acetaldehyde + NAD+ + H2O <=> Imidazole-4-acetate + NADH + H+ (R04065, EC 1.2.1.3). Catalysed by aldehyde dehydrogenase (NAD+): 102608060, 102611460, 102613074, 102615535, 102620499, 102624275, 102627492; aldehyde dehydrogenase family 7 member A1: 102620491.
- 5alpha-Pregnane-3,20-dione <=> Progesterone. 5alpha-Pregnane-3,20-dione + NADP+ <=> Progesterone + NADPH + H+ (R02208, EC 1.3.1.22). Catalysed by 3-oxo-5-alpha-steroid 4-dehydrogenase 3 / polyprenol reductase: 102619924.
- Arachidonate <=> Phosphatidylcholine. Phosphatidylcholine + H2O <=> 1-Acyl-sn-glycero-3-phosphocholine + Arachidonate (R01317, EC 3.1.1.4). Catalysed by secretory phospholipase A2: 102578071; TAG lipase / steryl ester hydrolase / phospholipase A2 / LPA acyltransferase: 102609626.
- Nicotinamide-beta-riboside <=> Nicotinamide D-ribonucleotide. Nicotinamide D-ribonucleotide + H2O <=> Nicotinamide-beta-riboside + Orthophosphate (R02323, EC 3.1.3.5, 3.1.3.-). Catalysed by 5'/3'-nucleotidase: 102624443, 102626546; pyrimidine and pyridine-specific 5'-nucleotidase: 102610855.
- Nicotinamide D-ribonucleotide <=> NAD+. NAD+ + H2O <=> AMP + Nicotinamide D-ribonucleotide (R00103, EC 3.6.1.22, 3.6.1.9). Catalysed by ectonucleotide pyrophosphatase/phosphodiesterase family member 1/3: 102630945; NAD+ diphosphatase: 102624024.
- Nicotinamide D-ribonucleotide <=> NAD+. ATP + Nicotinamide D-ribonucleotide <=> Diphosphate + NAD+ (R00137, EC 2.7.7.1, 2.7.7.18). Catalysed by nicotinamide mononucleotide adenylyltransferase: 102607052.
- Deoxycytidine <=> Deoxyuridine. Deoxycytidine + H2O <=> Deoxyuridine + Ammonia (R02485, EC 3.5.4.5). Catalysed by cytidine deaminase: 102607938.
- Deoxyuridine <=> dUMP. ATP + Deoxyuridine <=> ADP + dUMP (R02099, EC 2.7.1.21). Catalysed by thymidine kinase: 102614598, 102621433.
- Deoxyuridine <=> dUMP. dUMP + H2O <=> Deoxyuridine + Orthophosphate (R02102, EC 3.1.3.5, 3.1.3.89). Catalysed by 5'/3'-nucleotidase: 102624443, 102626546; 5'-deoxynucleotidase: 102612387, 102630332.
- Cinnamaldehyde <=> Cinnamoyl-CoA. Cinnamaldehyde + CoA + NADP+ <=> Cinnamoyl-CoA + NADPH + H+ (R02506, EC 1.2.1.44). Catalysed by cinnamoyl-CoA reductase: 102608002, 102608284, 102615114, 102615391, 102629773.
- Cinnamoyl-CoA <=> trans-Cinnamate. ATP + trans-Cinnamate + CoA <=> AMP + Diphosphate + Cinnamoyl-CoA (R02255, EC 6.2.1.12). Catalysed by 4-coumarate--CoA ligase: 102609336, 102609606, 102610430, 102611686, 102613925, 102617041, 102623419, 102624997, 102626986, 102627453, 102629456.
- (R)-S-Lactoylglutathione <=> Methylglyoxal. (R)-S-Lactoylglutathione <=> Glutathione + Methylglyoxal (R02530, EC 4.4.1.5). Catalysed by lactoylglutathione lyase: 102607940, 102608847, 102613371, 102626646, 102626939.
- Prostaglandin F2alpha <=> Prostaglandin E2. Prostaglandin F2alpha + NADP+ <=> Prostaglandin E2 + NADPH + H+ (R02581, EC 1.1.1.184, 1.1.1.189). Catalysed by carbonyl reductase 1: 102618831, 102626275.
- Prostaglandin E2 <=> Prostaglandin H2. Prostaglandin H2 <=> Prostaglandin E2 (R02265, EC 5.3.99.3). Catalysed by microsomal prostaglandin-E synthase 2: 102613842, 102623391.
- N-Trimethyl-2-aminoethylphosphonate <=> CMP-N-trimethyl-2-aminoethylphosphonate. CTP + N-Trimethyl-2-aminoethylphosphonate <=> Diphosphate + CMP-N-trimethyl-2-aminoethylphosphonate (R02590, EC 2.7.7.15). Catalysed by choline-phosphate cytidylyltransferase: 102627169, 102628293.
- beta-D-Fructose 2,6-bisphosphate <=> beta-D-Fructose 6-phosphate. beta-D-Fructose 2,6-bisphosphate + H2O <=> beta-D-Fructose 6-phosphate + Orthophosphate (R02731, EC 3.1.3.46). Catalysed by 6-phosphofructo-2-kinase / fructose-2,6-biphosphatase 3: 102624540.
- beta-D-Fructose 6-phosphate <=> alpha-D-Glucose 6-phosphate. alpha-D-Glucose 6-phosphate <=> beta-D-Fructose 6-phosphate (R02740, EC 5.3.1.9). Catalysed by glucose-6-phosphate isomerase: 102629077, 102630327.
- 2-Deoxy-D-ribose 5-phosphate <=> Deoxyribose. 2-Deoxy-D-ribose 5-phosphate + ADP <=> Deoxyribose + ATP (R02750, EC 2.7.1.15). Catalysed by ribokinase: 102620360.
- 3-Oxoacyl-[acyl-carrier protein] <=> (3R)-3-Hydroxyacyl-[acyl-carrier protein]. (3R)-3-Hydroxyacyl-[acyl-carrier protein] + NADP+ <=> 3-Oxoacyl-[acyl-carrier protein] + NADPH + H+ (R02767, EC 1.1.1.100). Catalysed by 3-oxoacyl-[acyl-carrier protein] reductase: 102615814, 102616110, 102617700.
- (3R)-3-Hydroxyacyl-[acyl-carrier protein] <=> trans-2,3-Dehydroacyl-[acyl-carrier protein]. (3R)-3-Hydroxyacyl-[acyl-carrier protein] <=> trans-2,3-Dehydroacyl-[acyl-carrier protein] + H2O (R10208, EC 4.2.1.59). Catalysed by 3-hydroxyacyl-[acyl-carrier-protein] dehydratase: 102623523.
- UDPMurNAc(oyl-L-Ala-D-gamma-Glu-L-Lys-D-Ala-D-Ala) <=> MurAc(oyl-L-Ala-D-gamma-Glu-L-Lys-D-Ala-D-Ala)-diphospho-undecaprenol. UDPMurNAc(oyl-L-Ala-D-gamma-Glu-L-Lys-D-Ala-D-Ala) + di-trans,poly-cis-Undecaprenyl phosphate <=> UMP + MurAc(oyl-L-Ala-D-gamma-Glu-L-Lys-D-Ala-D-Ala)-diphospho-undecaprenol (R05629, EC 2.7.8.13). Catalysed by phospho-N-acetylmuramoyl-pentapeptide-transferase: 102618006.
- MurAc(oyl-L-Ala-D-gamma-Glu-L-Lys-D-Ala-D-Ala)-diphospho-undecaprenol <=> Undecaprenyl-diphospho-N-acetylmuramoyl-(N-acetylglucosamine)-L-alanyl-gamma-D-glutamyl-L-lysyl-D-alanyl-D-alanine. MurAc(oyl-L-Ala-D-gamma-Glu-L-Lys-D-Ala-D-Ala)-diphospho-undecaprenol + UDP-N-acetyl-alpha-D-glucosamine <=> Undecaprenyl-diphospho-N-acetylmuramoyl-(N-acetylglucosamine)-L-alanyl-gamma-D-glutamyl-L-lysyl-D-alanyl-D-alanine + UDP (R05662, EC 2.4.1.227). Catalysed by UDP-N-acetylglucosamine--N-acetylmuramyl-(pentapeptide) pyrophosphoryl-undecaprenol N-acetylglucosamine transferase: 102629761.
- XTP <=> Xanthosine 5'-phosphate. XTP + H2O <=> Xanthosine 5'-phosphate + Diphosphate (R02720, EC 3.6.1.66). Catalysed by XTP/dITP diphosphohydrolase: 102608845.
- Tropine <=> Tropinone. Tropine + NADP+ <=> Tropinone + NADPH + H+ (R02832, EC 1.1.1.206). Catalysed by tropinone reductase I: 102609239, 102609696, 102610117, 102610431, 102610730, 102611363, 102612070, 102612645, 102613350, 102613969, 102617904, 102623136, 102629304, 102629606.
- Pantetheine <=> Pantetheine 4'-phosphate. ATP + Pantetheine <=> ADP + Pantetheine 4'-phosphate (R02971, EC 2.7.1.33). Catalysed by type II pantothenate kinase: 102618443.
- Leukotriene B4 <=> Leukotriene A4. Leukotriene A4 + H2O <=> Leukotriene B4 (R03057, EC 3.3.2.6). Catalysed by leukotriene-A4 hydrolase: 102629492.
- 3-Mercaptolactate <=> Mercaptopyruvate. 3-Mercaptolactate + NAD+ <=> Mercaptopyruvate + NADH + H+ (R03104, EC 1.1.1.27). Catalysed by L-lactate dehydrogenase: 102614633.
- Kaempferol <=> Dihydrokaempferol. Dihydrokaempferol + 2-Oxoglutarate + Oxygen <=> Kaempferol + Succinate + CO2 + H2O (R03126, EC 1.14.20.6). Catalysed by flavonol synthase: 102618406, 102626432, 102629970.
- 4-Trimethylammoniobutanal <=> 4-Trimethylammoniobutanoate. 4-Trimethylammoniobutanal + NAD+ + H2O <=> 4-Trimethylammoniobutanoate + NADH + H+ (R03283, EC 1.2.1.3). Catalysed by aldehyde dehydrogenase (NAD+): 102608060, 102611460, 102613074, 102615535, 102620499, 102624275, 102627492; aldehyde dehydrogenase family 7 member A1: 102620491.
- 1D-myo-Inositol 3,4,5,6-tetrakisphosphate <=> 1D-myo-Inositol 1,3,4,5,6-pentakisphosphate. ATP + 1D-myo-Inositol 3,4,5,6-tetrakisphosphate <=> ADP + 1D-myo-Inositol 1,3,4,5,6-pentakisphosphate (R03479, EC 2.7.1.134). Catalysed by inositol-1,3,4-trisphosphate 5/6-kinase / inositol-tetrakisphosphate 1-kinase: 102618028, 102618843, 102621784, 102623644, 102629950.
- 2-Hydroxyglutarate <=> 2-Oxoglutarate. 2-Hydroxyglutarate + FAD <=> 2-Oxoglutarate + FADH2 (R03534, EC 1.1.99.2). Catalysed by 2-hydroxyglutarate dehydrogenase: 102609019.
- 3'-AMP <=> Adenosine. 3'-AMP + H2O <=> Adenosine + Orthophosphate (R01562, EC 3.1.3.6). Catalysed by 5'/3'-nucleotidase: 102624443, 102626546.
- 3'-UMP <=> Uridine. 3'-UMP + H2O <=> Uridine + Orthophosphate (R01877, EC 3.1.3.6). Catalysed by 5'/3'-nucleotidase: 102624443, 102626546.
- Cyanate <=> Carbamate. Cyanate + H+ + HCO3- <=> CO2 + Carbamate (R03546, EC 4.2.1.104). Catalysed by cyanate lyase: 102625874.
- Carbamate <=> Carbamoyl phosphate. ATP + Carbamate <=> ADP + Carbamoyl phosphate (R01395, EC 6.3.5.5). Catalysed by carbamoyl-phosphate synthase large subunit: 102623589; carbamoyl-phosphate synthase small subunit: 102620935.
- L-Selenocysteine <=> L-Alanine + Hydrogen selenide. L-Selenocysteine + Reduced acceptor <=> Hydrogen selenide + L-Alanine + Acceptor (R03599, EC 4.4.1.16). Catalysed by cysteine desulfurase / selenocysteine lyase: 102620410.
- (9Z,11E)-(13S)-13-Hydroperoxyoctadeca-9,11-dienoic acid <=> Linoleate. Linoleate + Oxygen <=> (9Z,11E)-(13S)-13-Hydroperoxyoctadeca-9,11-dienoic acid (R03626, EC 1.13.11.12). Catalysed by lipoxygenase: 102614914, 102620930, 102621168, 102622489, 102625429, 102625710, 102625997, 102626288, 102629656.
- Linoleate <=> Phosphatidylcholine. Phosphatidylcholine + H2O <=> 1-Acyl-sn-glycero-3-phosphocholine + Linoleate (R07064, EC 3.1.1.4). Catalysed by secretory phospholipase A2: 102578071; TAG lipase / steryl ester hydrolase / phospholipase A2 / LPA acyltransferase: 102609626.
- Glutaminyl-tRNA <=> L-Glutamine. ATP + L-Glutamine + tRNA(Gln) <=> AMP + Diphosphate + Glutaminyl-tRNA (R03652, EC 6.1.1.18). Catalysed by glutaminyl-tRNA synthetase: 102622502.
- Aminoacetone <=> Methylglyoxal. Aminoacetone + H2O + Oxygen <=> Methylglyoxal + Ammonia + Hydrogen peroxide (R02529, EC 1.4.3.21). Catalysed by primary-amine oxidase: 102610710, 102611727, 102618241, 102623979, 102624545, 102625302, 102628236.
- Phylloquinone <=> Phylloquinol. Phylloquinone + NADH + H+ <=> Phylloquinol + NAD+ (R03816, EC 1.6.5.2). Catalysed by NAD(P)H dehydrogenase (quinone): 102614295, 102615358, 102615554, 102617711, 102619203.
- Tryparedoxin <=> Tryparedoxin disulfide. 2'-Deoxyribonucleoside diphosphate + Tryparedoxin disulfide + H2O <=> Ribonucleoside diphosphate + Tryparedoxin (R08363, EC 1.17.4.1). Catalysed by ribonucleoside-diphosphate reductase subunit M1: 102611797, 102612388, 102621651; ribonucleoside-diphosphate reductase subunit M2: 102614082, 102624257, 102625479.
- Protein lysine <=> Protein N6-methyl-L-lysine. Protein lysine + S-Adenosyl-L-methionine <=> Protein N6-methyl-L-lysine + S-Adenosyl-L-homocysteine (R03875, EC 2.1.1.354, 2.1.1.355, 2.1.1.356, 2.1.1.357, 2.1.1.368, 2.1.1.369, 2.1.1.60). Catalysed by [histone H3]-lysine9 N-trimethyltransferase EHMT: 102624087, 102628829; [histone H3]-lysine4/36 N-trimethyltransferase SMYD: 102613642; [histone H3]-lysine27 N-trimethyltransferase EZH2: 102606927; [histone H3]-lysine36 N-dimethyltransferase SETMAR: 102611687; calmodulin-lysine N-methyltransferase: 102623289; [histone H3]-lysine4 N-trimethyltransferase ATXR3: 102625229; [histone H3]-lysine9 N-dimethyltransferase: 102614065, 102620879; [histone H3]-lysine27 N-methyltransferase: 102609159, 102609318.
- Protein N6-methyl-L-lysine <=> Protein N6,N6-dimethyl-L-lysine. S-Adenosyl-L-methionine + Protein N6-methyl-L-lysine <=> S-Adenosyl-L-homocysteine + Protein N6,N6-dimethyl-L-lysine (R04866, EC 2.1.1.354, 2.1.1.355, 2.1.1.356, 2.1.1.357, 2.1.1.368, 2.1.1.60). Catalysed by [histone H3]-lysine9 N-trimethyltransferase EHMT: 102624087, 102628829; [histone H3]-lysine4/36 N-trimethyltransferase SMYD: 102613642; [histone H3]-lysine27 N-trimethyltransferase EZH2: 102606927; [histone H3]-lysine36 N-dimethyltransferase SETMAR: 102611687; calmodulin-lysine N-methyltransferase: 102623289; [histone H3]-lysine4 N-trimethyltransferase ATXR3: 102625229; [histone H3]-lysine9 N-dimethyltransferase: 102614065, 102620879.
- Protein N6,N6-dimethyl-L-lysine <=> Protein N6,N6,N6-trimethyl-L-lysine. S-Adenosyl-L-methionine + Protein N6,N6-dimethyl-L-lysine <=> S-Adenosyl-L-homocysteine + Protein N6,N6,N6-trimethyl-L-lysine (R04867, EC 2.1.1.354, 2.1.1.355, 2.1.1.356, 2.1.1.60). Catalysed by [histone H3]-lysine9 N-trimethyltransferase EHMT: 102624087, 102628829; [histone H3]-lysine4/36 N-trimethyltransferase SMYD: 102613642; [histone H3]-lysine27 N-trimethyltransferase EZH2: 102606927; calmodulin-lysine N-methyltransferase: 102623289; [histone H3]-lysine4 N-trimethyltransferase ATXR3: 102625229.
- Glutaminyl-tRNA <=> L-Glutamyl-tRNA(Gln). Glutaminyl-tRNA + L-Glutamate + Orthophosphate + ADP <=> L-Glutamyl-tRNA(Gln) + L-Glutamine + ATP + H2O (R03905, EC 6.3.5.7). Catalysed by aspartyl-tRNA(Asn)/glutamyl-tRNA(Gln) amidotransferase subunit A: 102629637; aspartyl-tRNA(Asn)/glutamyl-tRNA(Gln) amidotransferase subunit B: 102611293; aspartyl-tRNA(Asn)/glutamyl-tRNA(Gln) amidotransferase subunit C: 102617478.
- 1,4-beta-D-Xylan <=> UDP-D-xylose. UDP-D-xylose + 1,4-beta-D-Xylan <=> UDP + 1,4-beta-D-Xylan (R03928, EC 2.4.2.24). Catalysed by 1,4-beta-D-xylan synthase: 102621871.
- 3'-CMP <=> Cytidine. 3'-CMP + H2O <=> Cytidine + Orthophosphate (R02370, EC 3.1.3.6). Catalysed by 5'/3'-nucleotidase: 102624443, 102626546.
- 3-Hydroxyisovaleryl-CoA <=> 3-Methylcrotonyl-CoA. 3-Hydroxyisovaleryl-CoA <=> 3-Methylcrotonyl-CoA + H2O (R04137, EC 4.2.1.17). Catalysed by enoyl-CoA hydratase: 102617029.
- Globoside <=> alpha-D-Galactosyl-(1->4)-beta-D-galactosyl-(1->4)-beta-D-glucosyl-(1<->1)-ceramide. alpha-D-Galactosyl-(1->4)-beta-D-galactosyl-(1->4)-beta-D-glucosyl-(1<->1)-ceramide + N-Acetyl-D-galactosamine <=> Globoside + H2O (R04184, EC 3.2.1.52). Catalysed by hexosaminidase: 102619901, 102622485, 102624960, 102625219, 102625245.
- alpha-D-Galactosyl-(1->4)-beta-D-galactosyl-(1->4)-beta-D-glucosyl-(1<->1)-ceramide <=> Lactosylceramide. alpha-D-Galactosyl-(1->4)-beta-D-galactosyl-(1->4)-beta-D-glucosyl-(1<->1)-ceramide + H2O <=> D-Galactose + Lactosylceramide (R03618, EC 3.2.1.22). Catalysed by alpha-galactosidase: 102611429, 102611728, 102620382, 102629675.
- (2S,3S)-3-Hydroxy-2-methylbutanoyl-CoA <=> 2-Methylbut-2-enoyl-CoA. (2S,3S)-3-Hydroxy-2-methylbutanoyl-CoA <=> 2-Methylbut-2-enoyl-CoA + H2O (R04204, EC 4.2.1.17). Catalysed by enoyl-CoA hydratase: 102617029.
- 2-Methylbut-2-enoyl-CoA <=> (S)-2-Methylbutanoyl-CoA. (S)-2-Methylbutanoyl-CoA + Acceptor <=> 2-Methylbut-2-enoyl-CoA + Reduced acceptor (R03172, EC 1.3.8.7). Catalysed by acyl-CoA dehydrogenase: 102629514, 102629799.
- 2-Aminoethylphosphonate <=> CMP-2-aminoethylphosphonate. CTP + 2-Aminoethylphosphonate <=> Diphosphate + CMP-2-aminoethylphosphonate (R04247, EC 2.7.7.14). Catalysed by ethanolamine-phosphate cytidylyltransferase: 102624616, 102627517.
- CMP-2-aminoethylphosphonate <=> Diacylglyceryl-2-aminoethylphosphonate. CMP-2-aminoethylphosphonate + 1,2-Diacyl-sn-glycerol <=> CMP + Diacylglyceryl-2-aminoethylphosphonate (R04920, EC 2.7.8.1). Catalysed by ethanolaminephosphotransferase: 102609117.
- O-1-Alk-1-enyl-2-acyl-sn-glycero-3-phosphoethanolamine <=> 1-Alkenyl-2-acylglycerol. O-1-Alk-1-enyl-2-acyl-sn-glycero-3-phosphoethanolamine + H2O <=> 1-Alkenyl-2-acylglycerol + Ethanolamine phosphate (R07381, EC 3.1.4.3). Catalysed by phospholipase C: 102608487, 102613480, 102613775, 102616532, 102618497.
- O-1-Alk-1-enyl-2-acyl-sn-glycero-3-phosphoethanolamine <=> 1-Alkenyl-2-acylglycerol. O-1-Alk-1-enyl-2-acyl-sn-glycero-3-phosphoethanolamine + CMP <=> 1-Alkenyl-2-acylglycerol + CDP-ethanolamine (R07384, EC 2.7.8.1). Catalysed by ethanolaminephosphotransferase: 102609117.
- O-1-Alk-1-enyl-2-acyl-sn-glycero-3-phosphoethanolamine <=> 2-Acyl-1-(1-alkenyl)-sn-glycero-3-phosphate. O-1-Alk-1-enyl-2-acyl-sn-glycero-3-phosphoethanolamine + H2O <=> 2-Acyl-1-(1-alkenyl)-sn-glycero-3-phosphate + Ethanolamine (R07385, EC 3.1.4.4). Catalysed by phospholipase D1/2: 102578017, 102578045, 102606741, 102614125, 102615105, 102618083, 102619040, 102621799, 102622948, 102626649; phospholipase D3/4: 102629400.
- Phosphatidylinositol-3,4,5-trisphosphate <=> 1-Phosphatidyl-D-myo-inositol 4,5-bisphosphate. Phosphatidylinositol-3,4,5-trisphosphate + H2O <=> 1-Phosphatidyl-D-myo-inositol 4,5-bisphosphate + Orthophosphate (R04513, EC 3.1.3.67). Catalysed by phosphatidylinositol-3,4,5-trisphosphate 3-phosphatase and dual-specificity protein phosphatase PTEN: 102613405, 102621298, 102628615.
- D-Galactosyl-N-acetyl-D-galactosaminyl-(N-acetylneuraminyl)-D-galactosyl-D-glucosylceramide <=> N-Acetyl-D-galactosaminyl-(N-acetylneuraminyl)-D-galactosyl-D-glucosylceramide. D-Galactosyl-N-acetyl-D-galactosaminyl-(N-acetylneuraminyl)-D-galactosyl-D-glucosylceramide + H2O <=> N-Acetyl-D-galactosaminyl-(N-acetylneuraminyl)-D-galactosyl-D-glucosylceramide + D-Galactose (R04633, EC 3.2.1.23). Catalysed by beta-galactosidase: 102628668.
- N-Acetyl-D-galactosaminyl-(N-acetylneuraminyl)-D-galactosyl-D-glucosylceramide <=> GM3. N-Acetyl-D-galactosaminyl-(N-acetylneuraminyl)-D-galactosyl-D-glucosylceramide + H2O <=> GM3 + N-Acetyl-D-galactosamine (R04586, EC 3.2.1.52). Catalysed by hexosaminidase: 102619901, 102622485, 102624960, 102625219, 102625245.
- 5-Hydroxyindoleacetaldehyde <=> 5-Hydroxyindoleacetate. 5-Hydroxyindoleacetaldehyde + NAD+ + H2O <=> 5-Hydroxyindoleacetate + H+ + NADH (R04903, EC 1.2.1.3). Catalysed by aldehyde dehydrogenase (NAD+): 102608060, 102611460, 102613074, 102615535, 102620499, 102624275, 102627492; aldehyde dehydrogenase family 7 member A1: 102620491.
- 5-Hydroxykynurenamine <=> 5-Hydroxykynurenine. 5-Hydroxykynurenamine + CO2 <=> 5-Hydroxykynurenine (R04909, EC 4.1.1.28). Catalysed by aromatic-L-amino-acid/L-tryptophan decarboxylase: 102607021, 102607468, 102609487, 102609509, 102610100, 102616375, 102628190, 112497549.
- L-Selenocystathionine <=> Selenohomocysteine. L-Selenocystathionine + H2O <=> Selenohomocysteine + Ammonia + Pyruvate (R04941, EC 4.4.1.13). Catalysed by cysteine-S-conjugate beta-lyase: 102608399.
- Selenohomocysteine <=> L-Selenomethionine. Selenohomocysteine + 5-Methyltetrahydropteroyltri-L-glutamate <=> L-Selenomethionine + Tetrahydropteroyltri-L-glutamate (R09365, EC 2.1.1.14). Catalysed by 5-methyltetrahydropteroyltriglutamate--homocysteine methyltransferase: 102606650, 102616845, 102631249.
- L-Selenomethionine <=> Methaneselenol. L-Selenomethionine + H2O <=> Methaneselenol + Ammonia + 2-Oxobutanoate (R04770, EC 4.4.1.11). Catalysed by methionine-gamma-lyase: 102609475.
- L-Selenomethionine <=> Se-Methylselenomethionine. S-Adenosyl-L-methionine + L-Selenomethionine <=> S-Adenosyl-L-homocysteine + Se-Methylselenomethionine (R04772, EC 2.1.1.12). Catalysed by methionine S-methyltransferase: 102615293.
- L-Selenomethionine <=> Selenomethionyl-tRNA(Met). ATP + L-Selenomethionine + tRNA(Met) <=> AMP + Diphosphate + Selenomethionyl-tRNA(Met) (R04773, EC 6.1.1.10). Catalysed by methionyl-tRNA synthetase: 102609867, 102613489, 102620961.
- GA1 <=> GA2. GA1 + H2O <=> GA2 + D-Galactose (R05112, EC 3.2.1.23). Catalysed by beta-galactosidase: 102628668.
- GA2 <=> Lactosylceramide. GA2 + H2O <=> Lactosylceramide + N-Acetyl-D-galactosamine (R03492, EC 3.2.1.52). Catalysed by hexosaminidase: 102619901, 102622485, 102624960, 102625219, 102625245.
- Guanosine 3'-phosphate <=> Guanosine. Guanosine 3'-phosphate + H2O <=> Guanosine + Orthophosphate (R02148, EC 3.1.3.6). Catalysed by 5'/3'-nucleotidase: 102624443, 102626546.
- trans-3-Chloroacrylic acid <=> trans-3-Chloroallyl aldehyde. trans-3-Chloroallyl aldehyde + H2O <=> trans-3-Chloroacrylic acid + 2 H+ (R05237, EC 1.2.1.3). Catalysed by aldehyde dehydrogenase (NAD+): 102608060, 102611460, 102613074, 102615535, 102620499, 102624275, 102627492.

The pathway described above: Metabolic pathways - Citrus sinensis (Valencia orange)
KEGG pathway cit01100
